One subsystem of Automatically generated from KEGG database (eljungqvist/eciGEL), a genome-scale metabolic model of an organism or community that the file does not name: 4 reactions and 1 gene.

1. L-Leucine:2-oxoglutarate aminotransferase, EC 2.6.1.6, 2.6.1.42, 2.6.1.67
   2-Oxoglutarate + L-Leucine → L-Glutamate + 4-Methyl-2-oxopentanoate  (cytosol)
   Genes: IB49_05190
   Note: Included by getKEGGModelForOrganism (using HMMs)

2. L-Leucine:2-oxoglutarate aminotransferase (reversible), EC 2.6.1.6, 2.6.1.42, 2.6.1.67
   L-Glutamate + 4-Methyl-2-oxopentanoate → 2-Oxoglutarate + L-Leucine  (cytosol)
   Genes: IB49_05190
   Note: Included by getKEGGModelForOrganism (using HMMs)

3. L-Isoleucine:2-oxoglutarate aminotransferase, EC 2.6.1.42
   2-Oxoglutarate + L-Isoleucine → L-Glutamate + (S)-3-Methyl-2-oxopentanoic acid  (cytosol)
   Genes: IB49_05190
   Note: Included by getKEGGModelForOrganism (using HMMs)

4. L-Isoleucine:2-oxoglutarate aminotransferase (reversible), EC 2.6.1.42
   L-Glutamate + (S)-3-Methyl-2-oxopentanoic acid → 2-Oxoglutarate + L-Isoleucine  (cytosol)
   Genes: IB49_05190
   Note: Included by getKEGGModelForOrganism (using HMMs)

Subsystem: Valine, leucine and isoleucine degradation, Valine, leucine and isoleucine biosynthesis, Glucosinolate biosynthesis